Pathway: D-Amino acid metabolism - Paenibacillus polymyxa SQR-21
KEGG pathway ppq00470
Organism: Paenibacillus polymyxa SQR-21 (Prokaryotes > Bacteria > Bacilli > Paenibacillus)
Derived from the reference map by orthology, which does not show that the pathway is active here.
Class: Metabolism > Metabolism of other amino acids

Reactions
- 1-Pyrroline-4-hydroxy-2-carboxylate => 2,5-Dioxopentanoate. 1-Pyrroline-4-hydroxy-2-carboxylate + H2O <=> 2,5-Dioxopentanoate + Ammonia (R02280, EC 3.5.4.22). Catalysed by 1-pyrroline-4-hydroxy-2-carboxylate deaminase: dapA (PPSQR21_010220).
- L-Alanine <=> D-Alanine (R00401, EC 5.1.1.1). Catalysed by alanine racemase: alr (PPSQR21_012830).
- D-Alanine => D-Alanyl-D-alanine. ATP + 2 D-Alanine <=> ADP + Orthophosphate + D-Alanyl-D-alanine (R01150, EC 6.3.2.4). Catalysed by D-alanine-D-alanine ligase: ddlA (PPSQR21_007750), PPSQR21_024190.
- D-Alanine => O-D-Alanyl-poly(ribitol phosphate). ATP + D-Alanine + Poly(ribitol phosphate) <=> AMP + Diphosphate + O-D-Alanyl-poly(ribitol phosphate) (R02718, EC 6.1.1.13). Catalysed by D-alanine--poly(phosphoribitol) ligase subunit 1: PPSQR21_013100, PPSQR21_013130.
- D-Glutamine => D-Glutamate. D-Glutamine + H2O <=> D-Glutamate + Ammonia (R01579, EC 3.5.1.2). Catalysed by glutaminase: glsA (PPSQR21_025970); phosphoribosylformylglycinamidine synthase subunit PurQ / glutaminase: purL (PPSQR21_008280).
- D-Glutamate => UDP-N-acetylmuramoyl-L-alanyl-D-glutamate. ATP + UDP-N-acetylmuramoyl-L-alanine + D-Glutamate <=> ADP + Orthophosphate + UDP-N-acetylmuramoyl-L-alanyl-D-glutamate (R02783, EC 6.3.2.9). Catalysed by UDP-N-acetylmuramoylalanine--D-glutamate ligase: murD (PPSQR21_033520).
- L-Glutamate <=> D-Glutamate (R00260, EC 5.1.1.3). Catalysed by glutamate racemase: murI (PPSQR21_017510), PPSQR21_021230; alanine/glutamate racemase: PPSQR21_023810.
- L-Proline <=> D-Proline (R01255, EC 5.1.1.4). Catalysed by proline racemase: PPSQR21_010210.
- LL-2,6-Diaminoheptanedioate <=> meso-2,6-Diaminoheptanedioate (R02735, EC 5.1.1.7). Catalysed by diaminopimelate epimerase: dapF (PPSQR21_030900).
- meso-2,6-Diaminoheptanedioate => L-Lysine. meso-2,6-Diaminoheptanedioate <=> L-Lysine + CO2 (R00451, EC 4.1.1.20). Catalysed by diaminopimelate decarboxylase: PPSQR21_029560, PPSQR21_040160.
